A KEGG organism pathway
Organism: Chlamydia trachomatis F/11-96 (Prokaryotes > Bacteria > Chlamydiota > Chlamydia)
Genes are placed on KEGG's reference pathway by orthology. The organism may not use every step.

Reactions:
- D-Mannose 6-phosphate <=> D-Mannose 1-phosphate (R01818, EC 5.4.2.8). Catalysed by phosphomannomutase: O173_01595.
- D-Fructose 6-phosphate => D-Fructose 1,6-bisphosphate. ATP + D-Fructose 6-phosphate <=> ADP + D-Fructose 1,6-bisphosphate (R00756, EC 2.7.1.11). Catalysed by 6-phosphofructokinase 1: O173_01105.
- D-Fructose 6-phosphate <=> D-Fructose 1,6-bisphosphate. Diphosphate + D-Fructose 6-phosphate <=> Orthophosphate + D-Fructose 1,6-bisphosphate (R00764, EC 2.7.1.90). Catalysed by diphosphate-dependent phosphofructokinase: O173_01115.
- D-Fructose 1,6-bisphosphate <=> D-Glyceraldehyde 3-phosphate. D-Fructose 1,6-bisphosphate <=> Glycerone phosphate + D-Glyceraldehyde 3-phosphate (R01068, EC 4.1.2.13). Catalysed by fructose-bisphosphate aldolase, class I: O173_01165.
- D-Glyceraldehyde 3-phosphate <=> Glycerone phosphate (R01015, EC 5.3.1.1). Catalysed by triosephosphate isomerase (TIM): O173_01785.
- D-Fructose 1-phosphate <=> Glycerone phosphate + D-Glyceraldehyde (R02568, EC 4.1.2.13). Catalysed by fructose-bisphosphate aldolase, class I: O173_01165.

Name of this pathway: Fructose and mannose metabolism - Chlamydia trachomatis F/11-96
KEGG pathway ctch00051
Class: Metabolism > Carbohydrate metabolism
